One subsystem of 1163741.3 (emmamglass/PATHGENN), a genome-scale metabolic model of Helicobacter pylori Shi169: 3 reactions and 1 gene.
The model file names no subsystems; reactions are grouped by the subsystem or pathway that their identifiers have in BiGG, VMH, KEGG or MetaCyc, so a group may be only a fragment of its pathway.

- Limonene + NADPH + O2 + H+ -> (-)-trans-Carveol + H2O + NADP in the cytosol. (-)-Limonene,NADPH:oxygen oxidoreductase (6-hydroxylating) (EC 1.14.13.48), encoded by ag:AAC25032.
- NADP + (-)-trans-Carveol <-> Carvol + NADPH + H+ in the cytosol. Carveol Dehydrogenase (EC 1.1.1.243), encoded by ag:AAC25032.
- NADPH + O2 + H+ + Limonene -> Perillyl alcohol + H2O + NADP in the cytosol. (-)-Limonene,NADPH:oxygen oxidoreductase (7-hydroxylating) (EC 1.14.13.49), encoded by ag:AAC25032.

Subsystem: Monoterpenoid biosynthesis